One subsystem of SRR9222460.asm1 (Gibbons-Lab/2021_microbiome_course_data), a genome-scale metabolic model of an organism or community that the file does not name: 4 reactions.
The model file names no subsystems; reactions are grouped by the subsystem or pathway that their identifiers have in BiGG, VMH, KEGG or MetaCyc, so a group may be only a fragment of its pathway.

1. Dihydroneopterin aldolase
   Dihydroneopterin → 2 Amino 4 hydroxy 6 hydroxymethyl 7 8 dihydropteridine + Glycolaldehyde  (cytosol)
   MetaNetX MNXR138235

2. Dihydropteroate synthase
   2 Amino 4 hydroxy 6 hydroxymethyl 7 8 dihydropteridine + 4-Aminobenzoate → Dihydropteroate + H2O  (cytosol)
   MetaNetX MNXR142732

3. 5,6,7,8-Tetrahydrofolate:NAD+ oxidoreductase, EC 1.5.1.3
   Folate + 2 H+ + 2 NADH → 2 NAD+ + 5,6,7,8-Tetrahydrofolate  (cytosol)
   KEGG R00937; MetaNetX MNXR104809

4. PABB, EC 2.6.1.85
   Chorismate + Ammonium → 4-amino-4-deoxychorismate + H2O  (cytosol)
   KEGG R05552; MetaNetX MNXR102311

Subsystem: Folate biosynthesis